# Mismatch repair - Chlamydia psittaci 84/55
KEGG pathway cpsb03430
Organism: Chlamydia psittaci 84/55 (Prokaryotes > Bacteria > Chlamydiota > Chlamydia)
Genes are placed on KEGG's reference pathway by orthology. The organism may not use every step.
Class: Genetic Information Processing > Replication and repair

DNA mismatch repair (MMR) is a highly conserved biological pathway that plays a key role in maintaining genomic stability. MMR corrects DNA mismatches generated during DNA replication, thereby preventing mutations from becoming permanent in dividing cells. MMR also suppresses homologous recombination and was recently shown to play a role in DNA damage signaling. Defects in MMR are associated with genome-wide instability, predisposition to certain types of cancer including HNPCC, resistance to certain chemotherapeutic agents, and abnormalities in meiosis and sterility in mammalian systems. The Escherichia coli MMR pathway has been extensively studied and is well characterized. In E. coli, the mismatch-activated MutS-MutL-ATP complex licenses MutH to incise the nearest unmethylated GATC sequence. UvrD and an exonuclease generate a gap. This gap is filled by pol III and DNA ligase. The GATC sites are then methylated by Dam. Several human MMR proteins have been identified based on their homology to E. coli MMR proteins. These include human homologs of MutS and MutL. Although E. coli MutS and MutL proteins are homodimers, human MutS and MutL homologs are heterodimers. The role of hemimethylated dGATC sites as a signal for strand discrimination is not conserved from E. coli to human. Human MMR is presumed to be nick-directed in vivo, and is thought to discriminate daughter and template strands using a strand-specific nick.

Genes:
  ligA (B595_0714): DNA ligase, NAD-dependent [K01972; EC 6.5.1.2]
  dnaE (B595_0090): DNA polymerase III, alpha subunit [K02337; EC 2.7.7.7]
  dnaN (B595_0519): DNA polymerase III, beta subunit [K02338; EC 2.7.7.7]
  B595_0477: DNA polymerase III, delta subunit [K02340; EC 2.7.7.7]
  B595_0102: exonuclease, DNA polymerase III, epsilon subunit family domain protein [K02342; EC 2.7.7.7]
  B595_0443: exonuclease, DNA polymerase III, epsilon subunit family domain protein [K02342; EC 2.7.7.7]
  dnaX (B595_0388): DNA polymerase III, subunits gamma and tau [K02343; EC 2.7.7.7]
  dnaX_1 (B595_0591): DNA polymerase III subunit gamma/tau [K02343; EC 2.7.7.7]
  ssb (B595_0474): single-strand DNA-binding protein [K03111]
  mutS (B595_0950): DNA mismatch repair protein MutS [K03555]
  mutL (B595_1087): DNA mismatch repair protein MutL [K03572]
  B595_0358: exonuclease VII, large subunit [K03601; EC 3.1.11.6]
  B595_0357: exonuclease VII small subunit [K03602; EC 3.1.11.6]
  pcrA (B595_1131): ATP-dependent DNA helicase pcrA [K03657; EC 5.6.2.4]
  recJ (B595_0209): single-stranded-DNA-specific exonuclease [K07462; EC 3.1.-.-]
